One subsystem of Path2Models BMID000000142668, a genome-scale metabolic model of Campylobacter jejuni subsp. jejuni (strain S3): 3 reactions and 2 genes.
The model assigns no subsystems; reactions are grouped by the KEGG pathway of their KEGG reaction, so a group may be only a fragment of its pathway. Arrows are two-way because the pipeline did not curate directions.

1. 5,10-Methylenetetrahydrofolate:glycine hydroxymethyltransferase, EC 2.1.2.1
   (6R)-5,10-methylenetetrahydrofolate + H2O + glycine <-> L-serine + (6S)-5,6,7,8-tetrahydrofolate  (intracellular)
   Genes: CJS3_0392
   KEGG R00945

2. L-Asparagine amidohydrolase, EC 3.5.1.1, 3.5.1.38, 3.5.5.4
   NH4(+) + L-aspartate(1-) <-> L-asparagine zwitterion + H2O  (intracellular)
   Genes: CJS3_0029
   KEGG R00485

3. L-aspartate:ammonia ligase (AMP-forming), EC 6.3.1.1, 6.3.5.4
   H(+) + diphosphate(3-) + AMP + L-asparagine zwitterion <-> NH4(+) + ATP + L-aspartate(1-)  (intracellular)
   Genes: CJS3_0029
   KEGG R00483

Subsystem: Cyanoamino acid metabolism